One subsystem of Path2Models BMID000000141210, a genome-scale metabolic model of Fibrobacter succinogenes (strain ATCC 19169 / S85): 1 reaction and 1 gene.
The model assigns no subsystems; reactions are grouped by the KEGG pathway of their KEGG reaction, so a group may be only a fragment of its pathway. Arrows are two-way because the pipeline did not curate directions.

1. beta-D-Glucosyl-2-coumarinate glucohydrolase, EC 3.2.1.21
   H2O + cis-beta-D-glucosyl-2-hydroxycinnamate <=> cis-2-coumarate + D-glucopyranose  (intracellular)
   Genes: Fisuc_2065
   KEGG R04998

Subsystem: Phenylpropanoid biosynthesis